One subsystem of Path2Models BMID000000141560, a genome-scale metabolic model of Bacillus anthracis (strain CDC 684 / NRRL 3495): 3 reactions and 5 genes.
The model assigns no subsystems; reactions are grouped by the KEGG pathway of their KEGG reaction, so a group may be only a fragment of its pathway. Arrows are two-way because the pipeline did not curate directions.

reaction | equation | compartment | EC | gene rule | PMID
4-(2-Aminoethyl)-1,2-benzenediol:oxygen oxidoreductase(deaminating)(flavin-containing) | H2O + dopamine + dioxygen <-> 3,4-dihydroxyphenylacetaldehyde + NH4(+) + hydrogen peroxide | intracellular | 1.4.3.21, 1.4.3.4, 1.4.3.6, 1.4.9.2 | BAMEG_2568 or BAMEG_2666 | -
L-Tyrosine:oxygen oxidoreductase (deaminating) | H(+) + H2O + dioxygen + L-tyrosine zwitterion <-> H(+) + NH4(+) + 3-(4-hydroxyphenyl)pyruvate + hydrogen peroxide | intracellular | 1.4.3.2 | BAMEG_1647 or BAMEG_3027 or BAMEG_3054 | -
L-tyrosine:2-oxoglutarate aminotransferase | 2-oxoglutarate + L-tyrosine zwitterion <-> 3-(4-hydroxyphenyl)pyruvate + L-glutamate | intracellular | 2.6.1.1, 2.6.1.5, 2.6.1.57, 2.6.1.9 | BAMEG_3027 or BAMEG_1647 or BAMEG_3054 | -

Subsystem: Isoquinoline alkaloid biosynthesis